1297617.0 (lanl/friendlyNets): molybdenum cofactor biosynthesis
Organism: Intestinimonas butyriciproducens
4 reactions and 4 genes.
The model file names no subsystems; reactions are grouped by the subsystem or pathway that their identifiers have in BiGG, VMH, KEGG or MetaCyc, so a group may be only a fragment of its pathway.

- A(H2) + S-Adenosyl-L-methionine + GTP <=> 5'-Deoxyadenosine + an oxidized electron carrier + (8S)-3',8-cyclo-7,8-dihydroguanosine 5'-triphosphate + L-Methionine + H+ in the cytosol. rxn45425_c0 (EC 4.1.99.22), encoded by moaA [WP_116721651.1].
- H2O + (8S)-3',8-cyclo-7,8-dihydroguanosine 5'-triphosphate <=> 8-amino-2,12,12-trihydroxy-4,4a,5a,6,9,10,11,11a,12,12a-decahydro-[1,3,2]dioxaphosphinino[4',5':5,6]pyrano[3,2-g]pteridine 2-oxide + PPi in the cytosol. rxn45996_c0 (EC 4.6.1.17), encoded by moaC [WP_075703909.1].
- Molybdopterin + ATP <=> PPi + 5'-O-{[({[(5aR,8R,9aR)-2-amino-4-oxo-6-sulfanyl-7-sulfido-3,5,5a,8,9a,10-hexahydro-4H-pyrano[3,2-g]pteridin-8-yl]methoxy}phosphinato)oxy]phosphinato}adenosine in the cytosol. ATP:molybdopterin adenylyltransferase (EC 2.7.7.75), encoded by SRB521_RS07945 [WP_116721652.1].
- Molybdate + 5'-O-{[({[(5aR,8R,9aR)-2-amino-4-oxo-6-sulfanyl-7-sulfido-3,5,5a,8,9a,10-hexahydro-4H-pyrano[3,2-g]pteridin-8-yl]methoxy}phosphinato)oxy]phosphinato}adenosine + H+ => Mo-molybdopterin + H2O + AMP in the cytosol. adenylyl-molybdopterin:molybdate molybdate transferase (AMP-forming) (EC 2.10.1.1), encoded by SRB521_RS07930 [WP_116721650.1].

Genes: moaA, moaC, SRB521_RS07930, SRB521_RS07945